output_pathwaytools_HS (PaulineGHG/aucomana): adenosine nucleotides degradation I
Organism: an organism or community that the file does not name
6 reactions and 10 genes.

1. inosine-5'-monophosphate dehydrogenase (IMP-DEHYDROG-RXN)
   NAD+ + IMP + H2O <-> XMP + NADH + H+  (cytosol)
   Genes: EcHS_A2659

2. UDP-sugar hydrolase/5'-nucleotidase (XMPXAN-RXN)
   XMP + H2O -> xanthosine + phosphate  (cytosol)
   Genes: (EcHS_A2882) or (EcHS_A0557) or (EcHS_A4608) or (EcHS_A2440)

3. nonspecific ribonucleoside hydrolase RihC (RXN0-363)
   xanthosine + H2O -> D-ribofuranose + xanthine  (cytosol)
   Genes: EcHS_A0032

4. xanthine dehydrogenase (RXN0-901)
   xanthine + H2O + NAD+ <-> urate + NADH + H+  (cytosol)
   Genes: (EcHS_A3026) or (EcHS_A3027) or (EcHS_A3028)

5. inosine-uridine preferring nucleoside hydrolase (INOSINE-NUCLEOSIDASE-RXN)
   inosine + H2O -> D-ribofuranose + hypoxanthine  (cytosol)
   Genes: (EcHS_A0696) or (EcHS_A0032)

6. xanthine dehydrogenase (RXN-7682)
   hypoxanthine + NAD+ + H2O -> xanthine + NADH + H+  (cytosol)
   Genes: (EcHS_A3026) or (EcHS_A3027) or (EcHS_A3028)

Genes: EcHS_A2659, EcHS_A0696, EcHS_A0032, EcHS_A3026, EcHS_A3027, EcHS_A3028, EcHS_A2882, EcHS_A0557, EcHS_A4608, EcHS_A2440